Glutamate metabolism in Kocuria rhizophila DC2201 DC2201 NBRC 103217
Subsystem of EMBL GEMs Kocuria rhizophila DC2201 DC2201 NBRC 103217, a genome-scale metabolic model of Kocuria rhizophila DC2201 DC2201 NBRC 103217. It holds 5 reactions and 6 genes.
The model file names no subsystems; reactions are grouped by the subsystem or pathway that their identifiers have in BiGG, VMH, KEGG or MetaCyc, so a group may be only a fragment of its pathway.

1. Glutamine synthetase, EC 6.3.1.2
   ATP + L-Glutamate + Ammonium → ADP + L-Glutamine + H+ + Phosphate  (cytosol)
   Genes: WP_012398517.1

2. Glutaminase, EC 6.3.5.5
   L-Glutamine + H2O → L-Glutamate + Ammonium  (cytosol)
   Genes: WP_012398969.1

3. Glutamate dehydrogenase  NAD, EC 1.4.1.4
   L-Glutamate + H2O + NAD+ → 2-Oxoglutarate + H+ + NADH + Ammonium  (cytosol)
   Genes: WP_012399076.1

4. Glutamate dehydrogenase (NADP), EC 1.4.1.4
   L-Glutamate + H2O + NADP+ ⇌ 2-Oxoglutarate + H+ + NADPH + Ammonium  (cytosol)
   Genes: WP_012397557.1

5. Glutamate synthase (NADPH), EC 1.4.1.13
   2-Oxoglutarate + L-Glutamine + H+ + NADPH → 2 L-Glutamate + NADP+  (cytosol)
   Genes: WP_012398251.1 and WP_012398252.1

Genes: WP_012398517.1, WP_012399076.1, WP_012397557.1, WP_012398969.1, WP_012398251.1, WP_012398252.1